One subsystem of iPB890 (Fxe/biomodels), a genome-scale metabolic model of an organism or community that the file does not name: 8 reactions and 9 genes.

1. N-(L-Argininosuccinate) arginie-lyase, EC 2.7.6.1
   N-(L-Arginino)succinate ⇌ L-Arginine + Fumarate  (cytoplasm)
   Genes: PST0521

2. Gluconolactonase, EC 3.1.1.17
   1,5-Gluconolactone + H2O → H+ + D-Gluconic acid  (extracellular)
   Genes: PST1621

3. D-Ribose 1,5-phosphomutase, EC 5.4.2.2
   alpha-D-Ribose 1-phosphate ⇌ D-Ribose 5-phosphate  (cytoplasm)
   Genes: PST0470 or PST4152

4. beta-D-Glucose:NAD+ 1-oxoreductase, EC 1.1.1.47
   beta-D-Glucose + NAD+ ⇌ H+ + NADH + D-Glucono-1,5-lactone  (cytoplasm)
   Genes: PST3895

5. D-Glucono-1,5-lactone lactonohydrolase, EC 3.1.1.17
   H2O + D-Glucono-1,5-lactone ⇌ D-Gluconic acid  (cytoplasm)
   Genes: PST1621

6. beta-D-Glucose:NADP+ 1-oxoreductase, EC 1.1.1.47
   NADP+ + beta-D-Glucose ⇌ NADPH + H+ + D-Glucono-1,5-lactone  (cytoplasm)
   Genes: PST3895

7. D-glucose:ubiquinone oxidoreductase, EC 1.1.5.2
   D-Glucose + Ubiquinone-8 ⇌ Ubiquinol-8 + D-Glucono-1,5-lactone  (cytoplasm)
   Genes: PST0991 or PST1455 or PST3741

8. ATP:ribose-1,5-bisphosphate phosphotransferase, EC 2.7.4.23
   ATP + D-Ribose 1,5-bisphosphate ⇌ 5-Phospho-alpha-D-ribose 1-diphosphate + ADP  (cytoplasm)
   Genes: PST4122

Genes: PST0521, PST1621, PST0470, PST4152, PST3895, PST0991, PST1455, PST3741, PST4122

Subsystem: Pentose phosphate pathway